AGORA2 Blautia nov ERR2230116: Pyruvate metabolism
Organism: Blautia nov ERR2230116
19 reactions and 21 genes.

1. aldehyde dehydrogenase (aminoacetaldehyde, nad[c]), EC 1.2.1.3
   Aminoacetaldehyde + Water + Nicotinamide adenine dinucleotide <-> Glycine + 2 proton + Nicotinamide adenine dinucleotide - reduced  (cytosol)
   Genes: ERR2230116.contigs.RAST.CDS.2301

2. acetaldehyde dehydrogenase (acetylating), EC 1.2.1.10
   Acetaldehyde + Coenzyme A + Nicotinamide adenine dinucleotide <-> Acetyl-CoA + proton + Nicotinamide adenine dinucleotide - reduced  (cytosol)
   Genes: ERR2230116.contigs.RAST.CDS.1960

3. Acetyl-CoA:carbon-dioxide ligase (ADP-forming), EC 6.4.1.2
   Acetyl-CoA + Carboxybiotin-carboxyl-carrier protein -> Holocarboxylase (biotin covalent bound to Lys residue of apoC) + Malonyl-CoA  (cytosol)
   Genes: ERR2230116.contigs.RAST.CDS.1057 and (ERR2230116.contigs.RAST.CDS.1057 or ERR2230116.contigs.RAST.CDS.2190)

4. Pyruvate-flavodoxin oxidoreductase (EC 1.2.7.-), EC 1.2.7.1
   Acetyl-CoA + Carbon dioxide + Reduced ferredoxin <-> Coenzyme A + Oxidized ferredoxin + proton + Pyruvate  (cytosol)
   Genes: ERR2230116.contigs.RAST.CDS.3343

5. D-Lactate Dehydrogenase, EC 1.1.1.28
   D-lactate + Nicotinamide adenine dinucleotide <-> proton + Nicotinamide adenine dinucleotide - reduced + Pyruvate  (cytosol)
   Genes: ERR2230116.contigs.RAST.CDS.3404

6. pyruvate formate lyase, EC 2.3.1.54
   Coenzyme A + Pyruvate -> Acetyl-CoA + Formate  (cytosol)
   Genes: (ERR2230116.contigs.RAST.CDS.794 or ERR2230116.contigs.RAST.CDS.2645) or (ERR2230116.contigs.RAST.CDS.2644 or ERR2230116.contigs.RAST.CDS.793)

7. phosphotransacetylase, EC 2.3.1.8
   Acetyl-CoA + hydrogenphosphate <-> Acetyl phosphate + Coenzyme A  (cytosol)
   Genes: ERR2230116.contigs.RAST.CDS.2406

8. acetate kinase, EC 2.7.2.1
   Acetate + ATP <-> Acetyl phosphate + ADP  (cytosol)
   Genes: ERR2230116.contigs.RAST.CDS.2405

9. acylphosphatase (2), EC 3.6.1.7
   Acetyl phosphate + Water -> Acetate + proton + hydrogenphosphate  (cytosol)
   Genes: ERR2230116.contigs.RAST.CDS.2208

10. alcohol dehydrogenase (glycerol), EC 1.1.1.1
   D-Glyceraldehyde + proton + Nicotinamide adenine dinucleotide - reduced <-> Glycerol + Nicotinamide adenine dinucleotide  (cytosol)
   Genes: ERR2230116.contigs.RAST.CDS.2328 or ERR2230116.contigs.RAST.CDS.1960 or ERR2230116.contigs.RAST.CDS.1367 or ERR2230116.contigs.RAST.CDS.2302

11. alcohol dehydrogenase (butanol), EC 1.1.1.-
   butanol + Nicotinamide adenine dinucleotide <-> Butanal + proton + Nicotinamide adenine dinucleotide - reduced  (cytosol)
   Genes: unknown gene and ERR2230116.contigs.RAST.CDS.1526

12. Hydroxyacylglutathione Hydrolase, EC 3.1.2.6
   Water + (R)-S-lactoylglutathionate(1-) -> Reduced glutathione + proton + D-lactate  (cytosol)
   Genes: ERR2230116.contigs.RAST.CDS.3205

13. D-Lactate dehydrogenase irreversible, EC 1.1.2.4, 1.1.2.5
   2 Ferricytochrome c + D-lactate -> 2 Ferrocytochrome C + 2 proton + Pyruvate  (cytosol)
   Genes: ERR2230116.contigs.RAST.CDS.3404

14. D-lactate dehydrogenase, EC 1.1.2.4
   D-lactate + Ubiquinone-8 -> Pyruvate + Ubiquinol-8  (cytosol)
   Genes: ERR2230116.contigs.RAST.CDS.3404

15. L-Lactate dehydrogenase, irreversible
   2 Ferricytochrome c + L-lactate -> 2 Ferrocytochrome C + 2 proton + Pyruvate  (cytosol)
   Genes: ERR2230116.contigs.RAST.CDS.1988

16. L-Lactate dehydrogenase (ubiquinone), EC 1.1.2.3
   L-lactate + Ubiquinone-8 -> Pyruvate + Ubiquinol-8  (cytosol)
   Genes: ERR2230116.contigs.RAST.CDS.1988

17. L-Lactate dehydrogenase (menaquinone), EC 1.1.2.3
   L-lactate + Menaquinone 8 -> Menaquinol 8 + Pyruvate  (cytosol)
   Genes: ERR2230116.contigs.RAST.CDS.1988

18. Malic Enzyme (NADP), EC 1.1.1.40
   L-malate + Nicotinamide adenine dinucleotide phosphate -> Carbon dioxide + Nicotinamide adenine dinucleotide phosphate - reduced + Pyruvate  (cytosol)
   Genes: ERR2230116.contigs.RAST.CDS.735

19. Methylglyoxal Synthase, EC 4.2.3.3
   Dihydroxyacetone phosphate -> methylglyoxal + hydrogenphosphate  (cytosol)
   Genes: ERR2230116.contigs.RAST.CDS.1098